# Cardiolipin Biosynthesis CL(i-13:0/17:0/23:0/25:0) (SMP0302938)

Organism: Mus musculus
Category: Metabolite Pathway / Metabolic

## Description
Cardiolipin (CL) is an important component of the inner mitochondrial membrane where it constitutes about 20% of the total lipid composition. It is essential for the optimal function of numerous enzymes that are involved in mitochondrial energy metabolism (Wikipedia). Cardiolipin biosynthesis occurs mainly in the mitochondria, but there also exists an alternative synthesis route for CDP-diacylglycerol that takes place in the endoplasmic reticulum. This second route may supplement this pathway. All membrane-localized enzymes are coloured dark green in the image. First, dihydroxyacetone phosphate (or glycerone phosphate) from glycolysis is used by the cytosolic enzyme glycerol-3-phosphate dehydrogenase [NAD(+)] to synthesize sn-glycerol 3-phosphate. Second, the mitochondrial outer membrane enzyme glycerol-3-phosphate acyltransferase esterifies an acyl-group to the sn-1 position of sn-glycerol 3-phosphate to form 1-acyl-sn-glycerol 3-phosphate (lysophosphatidic acid or LPA). Third, the enzyme 1-acyl-sn-glycerol-3-phosphate acyltransferase converts LPA into phosphatidic acid (PA or 1,2-diacyl-sn-glycerol 3-phosphate) by esterifying an acyl-group to the sn-2 position of the glycerol backbone. PA is then transferred to the inner mitochondrial membrane to continue cardiolipin synthesis. Fourth, magnesium-dependent phosphatidate cytidylyltransferase catalyzes the conversion of PA into CDP-diacylglycerol. Fifth, CDP-diacylglycerol--glycerol-3-phosphate 3-phosphatidyltransferase synthesizes phosphatidylglycerophosphate (PGP). Sixth, phosphatidylglycerophosphatase and protein-tyrosine phosphatase dephosphorylates PGP to form phosphatidylglycerol (PG). Last, cardiolipin synthase catalyzes the synthesis of cardiolipin by transferring a phosphatidyl group from a second CDP-diacylglycerol to PG. It requires a divalent metal cation cofactor.

## References
PMID 3027100, PMID 3755721, PMID 3015943, PMID 1721057, PMID 16682971, PMID 16141072